Styrene degradation - Bacillus anthracis HYU01
KEGG pathway banh00643
Organism: Bacillus anthracis HYU01 (Prokaryotes > Bacteria > Bacilli > Bacillus)
Derived from the reference map by orthology, which does not show that the pathway is active here.
Class: Metabolism > Xenobiotics biodegradation and metabolism

Reactions
- Homogentisate => 4-Maleylacetoacetate. Homogentisate + Oxygen <=> 4-Maleylacetoacetate (R02519, EC 1.13.11.5). Catalysed by homogentisate 1,2-dioxygenase: HYU01_01295.
- Acrylamide => Acrylic acid. Acrylic acid + Ammonia <=> Acrylamide + H2O (R05551, EC 3.5.1.4). Catalysed by amidase: HYU01_12880, HYU01_09635, HYU01_10365.
- 3-Vinylcatechol => 2-Hydroxy-6-oxoocta-2,4,7-trienoate. 3-Vinylcatechol + Oxygen <=> 2-Hydroxy-6-oxoocta-2,4,7-trienoate (R05404, EC 1.13.11.2). Catalysed by catechol 2,3-dioxygenase: HYU01_17550, HYU01_22375.
- 2-Phenylacetamide => Phenylacetic acid. 2-Phenylacetamide + H2O <=> Phenylacetic acid + Ammonia (R02540, EC 3.5.1.4). Catalysed by amidase: HYU01_12880, HYU01_09635, HYU01_10365.
